A KEGG organism pathway
Organism: Pseudomonas mediterranea (Prokaryotes > Bacteria > other Gammaproteobacteria > Pseudomonas)
Projected from a reference pathway through KEGG orthologs, so not all of it need apply to this organism.

## Reaction sequence 1
1) Acetyl-CoA + Oxaloacetate <=> Citrate. Citrate + CoA <=> Acetyl-CoA + H2O + Oxaloacetate (R00351, EC 2.3.3.1, 2.3.3.5). Catalysed by citrate synthase: E3Z27_11055, E3Z27_11520; 2-methylcitrate synthase: prpC (E3Z27_19265).
2) Citrate => Isocitrate. Citrate <=> cis-Aconitate + H2O (R01325, EC 4.2.1.3). Catalysed by aconitate hydratase 2 / 2-methylisocitrate dehydratase: acnB (E3Z27_16420); aconitate hydratase A / 2-methylisocitrate dehydratase: acnA (E3Z27_09235). Then: Isocitrate <=> cis-Aconitate + H2O (R01900, EC 4.2.1.3). Catalysed by aconitate hydratase 2 / 2-methylisocitrate dehydratase: acnB; aconitate hydratase A / 2-methylisocitrate dehydratase: acnA. Alternatively: Citrate <=> Isocitrate (R01324, EC 4.2.1.3). Catalysed by aconitate hydratase 2 / 2-methylisocitrate dehydratase: acnB; aconitate hydratase A / 2-methylisocitrate dehydratase: acnA.
3) Isocitrate => 2-Oxoglutarate. Isocitrate + NADP+ <=> Oxalosuccinate + NADPH + H+ (R01899, EC 1.1.1.42). Catalysed by isocitrate dehydrogenase: E3Z27_17710, E3Z27_17715. Then: Oxalosuccinate <=> 2-Oxoglutarate + CO2 (R00268, EC 1.1.1.42). Catalysed by isocitrate dehydrogenase: E3Z27_17710, E3Z27_17715. Alternatively: Isocitrate + NADP+ <=> 2-Oxoglutarate + CO2 + NADPH + H+ (R00267, EC 1.1.1.42). Catalysed by isocitrate dehydrogenase: E3Z27_17710, E3Z27_17715.
4) 2-Oxoglutarate + Enzyme N6-(lipoyl)lysine => [Dihydrolipoyllysine-residue succinyltransferase] S-succinyldihydrolipoyllysine. 2-Oxoglutarate + Thiamin diphosphate <=> 3-Carboxy-1-hydroxypropyl-ThPP + CO2 (R00621, EC 1.2.4.2). Catalysed by 2-oxoglutarate dehydrogenase E1 component: E3Z27_20125. Then: 3-Carboxy-1-hydroxypropyl-ThPP + Enzyme N6-(lipoyl)lysine <=> [Dihydrolipoyllysine-residue succinyltransferase] S-succinyldihydrolipoyllysine + Thiamin diphosphate (R03316, EC 1.2.4.2). Catalysed by 2-oxoglutarate dehydrogenase E1 component: E3Z27_20125. Alternatively: 2-Oxoglutarate + Enzyme N6-(lipoyl)lysine <=> [Dihydrolipoyllysine-residue succinyltransferase] S-succinyldihydrolipoyllysine + CO2 (R01700, EC 1.2.4.2). Catalysed by 2-oxoglutarate dehydrogenase E1 component: E3Z27_20125.
5) [Dihydrolipoyllysine-residue succinyltransferase] S-succinyldihydrolipoyllysine => Succinyl-CoA + Enzyme N6-(dihydrolipoyl)lysine. Succinyl-CoA + Enzyme N6-(dihydrolipoyl)lysine <=> CoA + [Dihydrolipoyllysine-residue succinyltransferase] S-succinyldihydrolipoyllysine (R02570, EC 2.3.1.61). Catalysed by 2-oxoglutarate dehydrogenase E2 component (dihydrolipoamide succinyltransferase): odhB (E3Z27_20120).
6) Enzyme N6-(dihydrolipoyl)lysine => Enzyme N6-(lipoyl)lysine. Enzyme N6-(dihydrolipoyl)lysine + NAD+ <=> Enzyme N6-(lipoyl)lysine + NADH + H+ (R07618, EC 1.8.1.4). Catalysed by dihydrolipoyl dehydrogenase: lpdA (E3Z27_16795), lpdA (E3Z27_20115).
7) Succinyl-CoA <=> Succinate. ATP + Succinate + CoA <=> ADP + Orthophosphate + Succinyl-CoA (R00405, EC 6.2.1.5). Catalysed by succinyl-CoA synthetase alpha subunit: sucD (E3Z27_20105); succinyl-CoA synthetase beta subunit: sucC (E3Z27_20110). Alternatively: Succinyl-CoA + Acetate <=> Acetyl-CoA + Succinate (R10343, EC 2.8.3.18). Catalysed by succinyl-CoA:acetate CoA-transferase: E3Z27_00645.
8) Succinate <=> Fumarate. Quinone + Succinate <=> Hydroquinone + Fumarate (R02164, EC 1.3.5.1). Catalysed by succinate dehydrogenase flavoprotein subunit: E3Z27_20135; succinate dehydrogenase iron-sulfur subunit: sdhB (E3Z27_20130); succinate dehydrogenase cytochrome b subunit: sdhC (E3Z27_20145); succinate dehydrogenase membrane anchor subunit: sdhD (E3Z27_20140).
9) Fumarate <=> (S)-Malate. (S)-Malate <=> Fumarate + H2O (R01082, EC 4.2.1.2). Catalysed by fumarate hydratase, class I: E3Z27_22595; fumarate hydratase, class II: E3Z27_04185, E3Z27_08175.
10) (S)-Malate => Oxaloacetate. (S)-Malate + Quinone <=> Oxaloacetate + Hydroquinone (R00361, EC 1.1.5.4). Catalysed by malate dehydrogenase (quinone): mqo (E3Z27_15150), mqo (E3Z27_23540).

## Reaction sequence 2
1) Oxaloacetate + Propanoyl-CoA <=> 2-Methylcitrate. 2-Methylcitrate + CoA <=> Propanoyl-CoA + Oxaloacetate + H2O (R00931, EC 2.3.3.5). Catalysed by 2-methylcitrate synthase: prpC.
2) 2-Methylcitrate => 2-Methyl-trans-aconitate. 2-Methylcitrate <=> 2-Methyl-trans-aconitate + H2O (R11263, EC 4.2.1.117). Catalysed by 2-methylcitrate dehydratase (2-methyl-trans-aconitate forming): acnD (E3Z27_19260).
3) 2-Methyl-trans-aconitate <=> (Z)-But-2-ene-1,2,3-tricarboxylate (R11264, EC 5.3.3.-). Catalysed by 2-methylaconitate isomerase: prpF (E3Z27_19255).
- Alternative to steps 2-3: 2-Methylcitrate => (Z)-But-2-ene-1,2,3-tricarboxylate. 2-Methylcitrate <=> (Z)-But-2-ene-1,2,3-tricarboxylate + H2O (R04424, EC 4.2.1.79). Catalysed by 2-methylcitrate dehydratase: E3Z27_11515.
4) (Z)-But-2-ene-1,2,3-tricarboxylate <=> (2S,3R)-3-Hydroxybutane-1,2,3-tricarboxylate. (2S,3R)-3-Hydroxybutane-1,2,3-tricarboxylate <=> (Z)-But-2-ene-1,2,3-tricarboxylate + H2O (R04425, EC 4.2.1.99). Catalysed by aconitate hydratase 2 / 2-methylisocitrate dehydratase: acnB; aconitate hydratase A / 2-methylisocitrate dehydratase: acnA.
5) (2S,3R)-3-Hydroxybutane-1,2,3-tricarboxylate <=> Succinate. (2S,3R)-3-Hydroxybutane-1,2,3-tricarboxylate <=> Pyruvate + Succinate (R00409, EC 4.1.3.30). Catalysed by isocitrate/methylisocitrate lyase: aceA (E3Z27_17755); methylisocitrate lyase: prpB (E3Z27_19270).
6) Succinate <=> Fumarate. Reaction R02164 (E3Z27_20135, sdhB, sdhC, sdhD), as in step 8 of reaction sequence 1.
7) Fumarate <=> (S)-Malate. Reaction R01082 (E3Z27_22595, E3Z27_04185, E3Z27_08175), as in step 9 of reaction sequence 1.
8) (S)-Malate => Oxaloacetate. Reaction R00361 (mqo), as in step 10 of reaction sequence 1.

## Reaction sequence 3
1) Glycerone phosphate <=> D-Glyceraldehyde 3-phosphate. D-Glyceraldehyde 3-phosphate <=> Glycerone phosphate (R01015, EC 5.3.1.1). Catalysed by triosephosphate isomerase (TIM): E3Z27_03815.
2) D-Glyceraldehyde 3-phosphate <=> 3-Phospho-D-glyceroyl phosphate. D-Glyceraldehyde 3-phosphate + Orthophosphate + NAD+ <=> 3-Phospho-D-glyceroyl phosphate + NADH + H+ (R01061, EC 1.2.1.12). Catalysed by glyceraldehyde 3-phosphate dehydrogenase (phosphorylating): gap (E3Z27_06390), E3Z27_09365.
3) 3-Phospho-D-glyceroyl phosphate <=> 3-Phospho-D-glycerate. ATP + 3-Phospho-D-glycerate <=> ADP + 3-Phospho-D-glyceroyl phosphate (R01512, EC 2.7.2.3). Catalysed by phosphoglycerate kinase: pgk (E3Z27_26325).
4) 3-Phospho-D-glycerate <=> 2-Phospho-D-glycerate. 2-Phospho-D-glycerate <=> 3-Phospho-D-glycerate (R01518, EC 5.4.2.12). Catalysed by 2,3-bisphosphoglycerate-independent phosphoglycerate mutase: E3Z27_01680.
5) 2-Phospho-D-glycerate <=> Phosphoenolpyruvate. 2-Phospho-D-glycerate <=> Phosphoenolpyruvate + H2O (R00658, EC 4.2.1.11). Catalysed by enolase 1/2/3: E3Z27_05670.
6) Phosphoenolpyruvate => Pyruvate. ATP + Pyruvate <=> ADP + Phosphoenolpyruvate (R00200, EC 2.7.1.40). Catalysed by pyruvate kinase: pyk (E3Z27_20220), pyk (E3Z27_22580).

## Reaction sequence 4
1) beta-D-Glucose 6-phosphate => D-Glucono-1,5-lactone 6-phosphate. beta-D-Glucose 6-phosphate + NADP+ <=> D-Glucono-1,5-lactone 6-phosphate + NADPH + H+ (R02736, EC 1.1.1.363, 1.1.1.49). Catalysed by glucose-6-phosphate 1-dehydrogenase: zwf (E3Z27_06455), E3Z27_13405. Alternatively: beta-D-Glucose 6-phosphate + NAD+ <=> D-Glucono-1,5-lactone 6-phosphate + NADH + H+ (R10907, EC 1.1.1.363). Catalysed by glucose-6-phosphate 1-dehydrogenase: zwf, E3Z27_13405.
2) D-Glucono-1,5-lactone 6-phosphate => 6-Phospho-D-gluconate. D-Glucono-1,5-lactone 6-phosphate + H2O <=> 6-Phospho-D-gluconate (R02035, EC 3.1.1.31). Catalysed by 6-phosphogluconolactonase: pgl (E3Z27_06460); 6-phosphogluconolactonase: E3Z27_12795.
3) 6-Phospho-D-gluconate => D-Ribulose 5-phosphate. 6-Phospho-D-gluconate + NADP+ <=> D-Ribulose 5-phosphate + CO2 + NADPH + H+ (R01528, EC 1.1.1.44). Catalysed by 6-phosphogluconate dehydrogenase: gnd (E3Z27_13400). Alternatively: 6-Phospho-D-gluconate + NAD+ <=> D-Ribulose 5-phosphate + CO2 + NADH + H+ (R10221, EC 1.1.1.343). Catalysed by 6-phosphogluconate dehydrogenase: gnd.

## Reaction sequence 5
1) beta-D-Glucose 6-phosphate => D-Glucono-1,5-lactone 6-phosphate. Reaction R02736 (zwf, E3Z27_13405), as in step 1 of reaction sequence 4.
2) D-Glucono-1,5-lactone 6-phosphate => 6-Phospho-D-gluconate. Reaction R02035 (pgl, E3Z27_12795), as in step 2 of reaction sequence 4.
3) 6-Phospho-D-gluconate => 2-Dehydro-3-deoxy-6-phospho-D-gluconate. 6-Phospho-D-gluconate <=> 2-Dehydro-3-deoxy-6-phospho-D-gluconate + H2O (R02036, EC 4.2.1.12). Catalysed by phosphogluconate dehydratase: E3Z27_06395.
4) 2-Dehydro-3-deoxy-6-phospho-D-gluconate <=> D-Glyceraldehyde 3-phosphate + Pyruvate (R05605, EC 4.1.2.14). Catalysed by 2-dehydro-3-deoxyphosphogluconate aldolase / (4S)-4-hydroxy-2-oxoglutarate aldolase: eda (E3Z27_06465).

## Reaction sequence 6
1) Glycine + Lipoylprotein <=> [Protein]-S8-aminomethyldihydrolipoyllysine + CO2 (R03425, EC 1.4.4.2). Catalysed by glycine cleavage system P protein (glycine dehydrogenase): gcvP (E3Z27_22210).
2) [Protein]-S8-aminomethyldihydrolipoyllysine + Tetrahydrofolate <=> Dihydrolipoylprotein + 5,10-Methylenetetrahydrofolate + Ammonia (R04125, EC 2.1.2.10). Catalysed by glycine cleavage system T protein (aminomethyltransferase): gcvT (E3Z27_22220), gcvT (E3Z27_26990).
3) Dihydrolipoylprotein => Lipoylprotein. Dihydrolipoylprotein + NAD+ <=> Lipoylprotein + NADH + H+ (R03815, EC 1.8.1.4). Catalysed by dihydrolipoyl dehydrogenase: lpdA.
4) From the substrate of step 2: Glycine + Tetrahydrofolate => Ammonia + 5,10-Methylenetetrahydrofolate. Glycine + Tetrahydrofolate + NAD+ <=> 5,10-Methylenetetrahydrofolate + Ammonia + CO2 + NADH + H+ (R01221, EC 1.4.1.27). Catalysed by glycine cleavage system P protein (glycine dehydrogenase): gcvP; dihydrolipoyl dehydrogenase: lpdA; glycine cleavage system T protein (aminomethyltransferase): gcvT; glycine cleavage system H protein: gcvH (E3Z27_22205), gcvH (E3Z27_26985).

## Reaction sequence 7
1) 3-Phospho-D-glycerate => 3-Phosphonooxypyruvate. 3-Phospho-D-glycerate + NAD+ <=> 3-Phosphonooxypyruvate + NADH + H+ (R01513, EC 1.1.1.95). Catalysed by D-3-phosphoglycerate dehydrogenase / 2-oxoglutarate reductase: serA (E3Z27_01195), E3Z27_11535, E3Z27_21605.
2) 3-Phosphonooxypyruvate => O-Phospho-L-serine. O-Phospho-L-serine + 2-Oxoglutarate <=> 3-Phosphonooxypyruvate + L-Glutamate (R04173, EC 2.6.1.52). Catalysed by phosphoserine aminotransferase: serC (E3Z27_08250).
3) O-Phospho-L-serine => L-Serine. O-Phospho-L-serine + H2O <=> L-Serine + Orthophosphate (R00582, EC 3.1.3.3). Catalysed by phosphoserine phosphatase: serB (E3Z27_02590); phosphoserine / homoserine phosphotransferase: thrH (E3Z27_19300).

## Reaction sequence 8 (genes listed for only part of it)
1) beta-D-Glucose 6-phosphate => D-Glucono-1,5-lactone 6-phosphate. Reaction R02736 (zwf, E3Z27_13405), as in step 1 of reaction sequence 4. Alternatively: Reaction R10907 (zwf, E3Z27_13405), as in step 1 of reaction sequence 4.
2) D-Glucono-1,5-lactone 6-phosphate => 6-Phospho-D-gluconate. Reaction R02035 (pgl, E3Z27_12795), as in step 2 of reaction sequence 4.
3) 6-Phospho-D-gluconate => D-Ribulose 5-phosphate. Reaction R01528 (gnd), as in step 3 of reaction sequence 4. Alternatively: Reaction R10221 (gnd), as in step 3 of reaction sequence 4.
4) D-Ribulose 5-phosphate <=> D-Xylulose 5-phosphate (R01529, EC 5.1.3.1). Catalysed by ribulose-phosphate 3-epimerase: E3Z27_25635.
5) From the product of step 3: D-Ribulose 5-phosphate <=> D-Ribose 5-phosphate. D-Ribose 5-phosphate <=> D-Ribulose 5-phosphate (R01056, EC 5.3.1.6). Catalysed by ribose 5-phosphate isomerase A: rpiA (E3Z27_01170).
6) D-Ribose 5-phosphate + D-Xylulose 5-phosphate <=> Sedoheptulose 7-phosphate + D-Glyceraldehyde 3-phosphate. Reaction R01641. No gene is listed for this step.
7) Sedoheptulose 7-phosphate + D-Glyceraldehyde 3-phosphate <=> D-Erythrose 4-phosphate + D-Fructose 6-phosphate (R08575, EC 2.2.1.2). Catalysed by transaldolase: tal (E3Z27_09455).
8) D-Erythrose 4-phosphate + D-Xylulose 5-phosphate <=> D-Fructose 6-phosphate + D-Glyceraldehyde 3-phosphate. Reaction R01067. No gene is listed for this step.
9) D-Fructose 6-phosphate <=> alpha-D-Glucose 6-phosphate. alpha-D-Glucose 6-phosphate <=> D-Fructose 6-phosphate (R13199, EC 5.3.1.9). Catalysed by glucose-6-phosphate isomerase: E3Z27_23990.
10) alpha-D-Glucose 6-phosphate <=> beta-D-Glucose 6-phosphate (R02739, EC 5.3.1.9). Catalysed by glucose-6-phosphate isomerase: E3Z27_23990.

## Reaction sequence 9 (genes listed for only part of it)
1) alpha-D-Glucose => alpha-D-Glucose 6-phosphate. ATP + alpha-D-Glucose <=> ADP + alpha-D-Glucose 6-phosphate (R01786, EC 2.7.1.2). Catalysed by glucokinase: E3Z27_06400.
2) alpha-D-Glucose 6-phosphate <=> D-Fructose 6-phosphate. Reaction R13199 (E3Z27_23990), as in step 9 of reaction sequence 8.
3) D-Fructose 6-phosphate => D-Fructose 1,6-bisphosphate. Reaction R00756 or R05805. No gene is listed for this step.
4) D-Fructose 1,6-bisphosphate <=> Glycerone phosphate + D-Glyceraldehyde 3-phosphate (R01068, EC 4.1.2.13). Catalysed by fructose-bisphosphate aldolase, class II: fba (E3Z27_26310).
5) Glycerone phosphate <=> D-Glyceraldehyde 3-phosphate. Reaction R01015 (E3Z27_03815), as in step 1 of reaction sequence 3.
6) D-Glyceraldehyde 3-phosphate <=> 3-Phospho-D-glyceroyl phosphate. Reaction R01061 (gap, E3Z27_09365), as in step 2 of reaction sequence 3.
7) 3-Phospho-D-glyceroyl phosphate <=> 3-Phospho-D-glycerate. Reaction R01512 (pgk), as in step 3 of reaction sequence 3.
8) 3-Phospho-D-glycerate <=> 2-Phospho-D-glycerate. Reaction R01518 (E3Z27_01680), as in step 4 of reaction sequence 3.
9) 2-Phospho-D-glycerate <=> Phosphoenolpyruvate. Reaction R00658 (E3Z27_05670), as in step 5 of reaction sequence 3.
10) Phosphoenolpyruvate => Pyruvate. Reaction R00200 (pyk), as in step 6 of reaction sequence 3.

## Reaction sequence 10 (genes listed for only part of it)
1) CO2 + D-Ribulose 1,5-bisphosphate => 3-Phospho-D-glycerate. Reaction R00024. No gene is listed for this step.
2) 3-Phospho-D-glycerate <=> 3-Phospho-D-glyceroyl phosphate. Reaction R01512 (pgk), as in step 3 of reaction sequence 3.
3) 3-Phospho-D-glyceroyl phosphate <=> D-Glyceraldehyde 3-phosphate. Reaction R01061 (gap, E3Z27_09365), as in step 2 of reaction sequence 3.
4) D-Glyceraldehyde 3-phosphate <=> Glycerone phosphate. Reaction R01015 (E3Z27_03815), as in step 1 of reaction sequence 3.
5) D-Glyceraldehyde 3-phosphate + Glycerone phosphate <=> D-Fructose 1,6-bisphosphate. Reaction R01068 (fba), as in step 4 of reaction sequence 9.
6) D-Fructose 1,6-bisphosphate => D-Fructose 6-phosphate. D-Fructose 1,6-bisphosphate + H2O <=> D-Fructose 6-phosphate + Orthophosphate (R00762, EC 3.1.3.11). Catalysed by fructose-1,6-bisphosphatase I: E3Z27_01770.
7) D-Fructose 6-phosphate + D-Glyceraldehyde 3-phosphate <=> D-Erythrose 4-phosphate + D-Xylulose 5-phosphate. Reaction R01067. No gene is listed for this step.
8) D-Erythrose 4-phosphate + Glycerone phosphate => Sedoheptulose 1,7-bisphosphate. Sedoheptulose 1,7-bisphosphate <=> Glycerone phosphate + D-Erythrose 4-phosphate (R01829, EC 4.1.2.13). Catalysed by fructose-bisphosphate aldolase, class II: fba.
9) From the product of step 7: D-Erythrose 4-phosphate + D-Fructose 6-phosphate <=> Sedoheptulose 7-phosphate + D-Glyceraldehyde 3-phosphate. Reaction R08575 (tal), as in step 7 of reaction sequence 8.
10) From the product of step 8: Sedoheptulose 1,7-bisphosphate => Sedoheptulose 7-phosphate. Reaction R01845. No gene is listed for this step.
11) Sedoheptulose 7-phosphate + D-Glyceraldehyde 3-phosphate <=> D-Ribose 5-phosphate + D-Xylulose 5-phosphate. Reaction R01641. No gene is listed for this step.
12) D-Ribose 5-phosphate <=> D-Ribulose 5-phosphate. Reaction R01056 (rpiA), as in step 5 of reaction sequence 8.
13) From the product of step 11: D-Xylulose 5-phosphate <=> D-Ribulose 5-phosphate. Reaction R01529 (E3Z27_25635), as in step 4 of reaction sequence 8.
14) D-Ribulose 5-phosphate => D-Ribulose 1,5-bisphosphate. Reaction R01523. No gene is listed for this step.

## Reaction sequence 11 (genes listed for only part of it)
1) Glycine => L-Serine. 5,10-Methylenetetrahydrofolate + Glycine + H2O <=> Tetrahydrofolate + L-Serine (R00945, EC 2.1.2.1). Catalysed by glycine hydroxymethyltransferase: E3Z27_24300, E3Z27_26055.
2) L-Serine => Hydroxypyruvate. Reaction R00588. No gene is listed for this step.
3) Hydroxypyruvate => D-Glycerate. D-Glycerate + NAD+ <=> Hydroxypyruvate + NADH + H+ (R01388, EC 1.1.1.29). Catalysed by glycerate dehydrogenase: E3Z27_23475.
4) D-Glycerate => 2-Phospho-D-glycerate. D-Glycerate + ATP <=> 2-Phospho-D-glycerate + ADP (R08572, EC 2.7.1.165). Catalysed by glycerate 2-kinase: E3Z27_20215.
5) 2-Phospho-D-glycerate <=> Phosphoenolpyruvate. Reaction R00658 (E3Z27_05670), as in step 5 of reaction sequence 3.
6) Phosphoenolpyruvate => Oxaloacetate. Orthophosphate + Oxaloacetate <=> H2O + Phosphoenolpyruvate + CO2 (R00345, EC 4.1.1.31). Catalysed by phosphoenolpyruvate carboxylase: E3Z27_05410.
7) Oxaloacetate <=> (S)-Malate. Reaction R00342. No gene is listed for this step.
8) (S)-Malate => L-Malyl-CoA. Reaction R01256. No gene is listed for this step.
9) L-Malyl-CoA <=> Glyoxylate. Reaction R00473. No gene is listed for this step.
10) Glyoxylate => Glycine. Reaction R00588. No gene is listed for this step.

## Reaction sequence 12 (genes listed for only part of it)
1) Acetyl-CoA + Oxaloacetate <=> Citrate. Reaction R00351 (E3Z27_11055, E3Z27_11520, prpC), as in step 1 of reaction sequence 1.
2) Citrate => cis-Aconitate. Reaction R01325 (acnB, acnA), as in step 2 of reaction sequence 1.
3) cis-Aconitate => Isocitrate. Reaction R01900 (acnB, acnA), as in step 2 of reaction sequence 1.
4) Isocitrate => Glyoxylate. Isocitrate <=> Succinate + Glyoxylate (R00479, EC 4.1.3.1). Catalysed by isocitrate/methylisocitrate lyase: aceA.
5) Acetyl-CoA + Glyoxylate <=> (S)-Malate. (S)-Malate + CoA <=> Acetyl-CoA + H2O + Glyoxylate (R00472, EC 2.3.3.9). Catalysed by malate synthase: E3Z27_25940.
6) (S)-Malate <=> Oxaloacetate. Reaction R00342. No gene is listed for this step.

## Further reactions
- Acetyl-CoA => Malonyl-CoA. ATP + Acetyl-CoA + HCO3- <=> ADP + Orthophosphate + Malonyl-CoA (R00742, EC 6.4.1.2). Catalysed by acetyl-CoA carboxylase, biotin carboxylase subunit: accC (E3Z27_03135); acetyl-CoA carboxylase carboxyl transferase subunit alpha: E3Z27_05650; acetyl-CoA carboxylase carboxyl transferase subunit beta: E3Z27_18875; acetyl-CoA carboxylase biotin carboxyl carrier protein: E3Z27_03140.
- 3-Hydroxypropionyl-CoA => Propenoyl-CoA. 3-Hydroxypropionyl-CoA <=> Propenoyl-CoA + H2O (R03045, EC 4.2.1.17). Catalysed by 3-hydroxyacyl-CoA dehydrogenase / enoyl-CoA hydratase / 3-hydroxybutyryl-CoA epimerase: E3Z27_19470; 3-hydroxyacyl-CoA dehydrogenase / enoyl-CoA hydratase / 3-hydroxybutyryl-CoA epimerase / enoyl-CoA isomerase: fadB (E3Z27_09295).
- Crotonoyl-CoA <=> (S)-3-Hydroxybutanoyl-CoA. (S)-3-Hydroxybutanoyl-CoA <=> Crotonoyl-CoA + H2O (R03026, EC 4.2.1.17). Catalysed by 3-hydroxyacyl-CoA dehydrogenase / enoyl-CoA hydratase / 3-hydroxybutyryl-CoA epimerase: E3Z27_19470; 3-hydroxyacyl-CoA dehydrogenase / enoyl-CoA hydratase / 3-hydroxybutyryl-CoA epimerase / enoyl-CoA isomerase: fadB.
- (S)-3-Hydroxybutanoyl-CoA <=> Acetoacetyl-CoA. (S)-3-Hydroxybutanoyl-CoA + NAD+ <=> Acetoacetyl-CoA + NADH + H+ (R01975, EC 1.1.1.35). Catalysed by 3-hydroxyacyl-CoA dehydrogenase / enoyl-CoA hydratase / 3-hydroxybutyryl-CoA epimerase: E3Z27_19470; 3-hydroxyacyl-CoA dehydrogenase / enoyl-CoA hydratase / 3-hydroxybutyryl-CoA epimerase / enoyl-CoA isomerase: fadB.
- Acetoacetyl-CoA <=> Acetyl-CoA. 2 Acetyl-CoA <=> CoA + Acetoacetyl-CoA (R00238, EC 2.3.1.9). Catalysed by acetyl-CoA C-acetyltransferase: E3Z27_03240, E3Z27_10305, E3Z27_14885, E3Z27_19475.
- Pyruvate => Phosphoenolpyruvate. ATP + Pyruvate + H2O <=> AMP + Phosphoenolpyruvate + Orthophosphate (R00199, EC 2.7.9.2). Catalysed by pyruvate, water dikinase: ppsA (E3Z27_08910).
- (R)-3-Hydroxybutanoyl-CoA <=> Crotonoyl-CoA. (R)-3-Hydroxybutanoyl-CoA <=> Crotonoyl-CoA + H2O (R03027, EC 4.2.1.55). Catalysed by 3-hydroxybutyryl-CoA dehydratase: E3Z27_06500.
- Pyruvate => Oxaloacetate. ATP + Pyruvate + HCO3- <=> ADP + Orthophosphate + Oxaloacetate (R00344, EC 6.4.1.1). Catalysed by pyruvate carboxylase subunit A: E3Z27_28095; pyruvate carboxylase subunit B: oadA (E3Z27_28090).
- Hydrogen peroxide => Oxygen. 2 Hydrogen peroxide <=> Oxygen + 2 H2O (R00009, EC 1.11.1.6). Catalysed by catalase: katE (E3Z27_00115), E3Z27_09835, E3Z27_25255.
- Acetyl phosphate <=> Acetyl-CoA. Acetyl-CoA + Orthophosphate <=> CoA + Acetyl phosphate (R00230, EC 2.3.1.8). Catalysed by phosphate acetyltransferase: E3Z27_04345.
- Acetate => Acetyl-CoA. ATP + Acetate + CoA <=> AMP + Diphosphate + Acetyl-CoA (R00235, EC 6.2.1.1). Catalysed by acetyl-CoA synthetase: E3Z27_14895, acs (E3Z27_21770), acs (E3Z27_23995).
- 10-Formyltetrahydrofolate => 5,10-Methenyltetrahydrofolate. 5,10-Methenyltetrahydrofolate + H2O <=> 10-Formyltetrahydrofolate + H+ (R01655, EC 3.5.4.9). Catalysed by methylenetetrahydrofolate dehydrogenase (NADP+) / methenyltetrahydrofolate cyclohydrolase: folD (E3Z27_09685).
- 5,10-Methenyltetrahydrofolate => 5,10-Methylenetetrahydrofolate. 5,10-Methylenetetrahydrofolate + NADP+ <=> 5,10-Methenyltetrahydrofolate + NADPH (R01220, EC 1.5.1.5). Catalysed by methylenetetrahydrofolate dehydrogenase (NADP+) / methenyltetrahydrofolate cyclohydrolase: folD.
- 5,10-Methylenetetrahydrofolate => 5-Methyltetrahydrofolate. 5-Methyltetrahydrofolate + NAD+ <=> 5,10-Methylenetetrahydrofolate + NADH + H+ (R07168, EC 1.5.1.54). Catalysed by methylenetetrahydrofolate reductase (NADH): metF (E3Z27_26405).
- Propanoyl-CoA => Propenoyl-CoA. Electron-transferring flavoprotein + Propanoyl-CoA <=> Reduced electron-transferring flavoprotein + Propenoyl-CoA (R04432, EC 1.3.8.1). Catalysed by butyryl-CoA dehydrogenase: E3Z27_14880.
- 3-Oxopropanoate => Acetyl-CoA. 3-Oxopropanoate + CoA + NAD+ <=> Acetyl-CoA + CO2 + NADH + H+ (R00705, EC 1.2.1.18, 1.2.1.27). Catalysed by malonate-semialdehyde dehydrogenase (acetylating) / methylmalonate-semialdehyde dehydrogenase: mmsA (E3Z27_03355), mmsA (E3Z27_03420).
- 3-Oxopropanoate => Acetyl-CoA. 3-Oxopropanoate + CoA + NADP+ <=> Acetyl-CoA + CO2 + NADPH + H+ (R00706, EC 1.2.1.18). Catalysed by malonate-semialdehyde dehydrogenase (acetylating) / methylmalonate-semialdehyde dehydrogenase: mmsA.
- 2-Dehydro-3-deoxy-D-gluconate => 2-Dehydro-3-deoxy-6-phospho-D-gluconate. ATP + 2-Dehydro-3-deoxy-D-gluconate <=> ADP + 2-Dehydro-3-deoxy-6-phospho-D-gluconate (R01541, EC 2.7.1.45). Catalysed by 2-dehydro-3-deoxygluconokinase: E3Z27_10650.
- Oxaloacetate => Phosphoenolpyruvate. ATP + Oxaloacetate <=> ADP + Phosphoenolpyruvate + CO2 (R00341, EC 4.1.1.49). Catalysed by phosphoenolpyruvate carboxykinase (ATP): E3Z27_01365.
- (S)-Malate <=> Pyruvate + CO2. (S)-Malate + NADP+ <=> Pyruvate + CO2 + NADPH + H+ (R00216, EC 1.1.1.40). Catalysed by malate dehydrogenase (oxaloacetate-decarboxylating)(NADP+): E3Z27_02020.
- L-Serine => O-Acetyl-L-serine. L-Serine + Acetyl-CoA <=> O-Acetyl-L-serine + CoA (R00586, EC 2.3.1.30). Catalysed by serine O-acetyltransferase: cysE (E3Z27_04910).
- D-Ribose 5-phosphate <=> 5-Phospho-alpha-D-ribose 1-diphosphate. ATP + D-Ribose 5-phosphate <=> AMP + 5-Phospho-alpha-D-ribose 1-diphosphate (R01049, EC 2.7.6.1). Catalysed by ribose-phosphate pyrophosphokinase: prs (E3Z27_23670).
- Pyruvate => Acetyl-CoA. Pyruvate + CoA + NAD+ <=> Acetyl-CoA + CO2 + NADH + H+ (R00209, EC 1.2.1.104). Catalysed by pyruvate dehydrogenase E1 component: aceE (E3Z27_02375); dihydrolipoyl dehydrogenase: lpdA; pyruvate dehydrogenase E2 component (dihydrolipoyllysine-residue acetyltransferase): aceF (E3Z27_02370).
- Butanoyl-CoA => Crotonoyl-CoA. Butanoyl-CoA + FAD <=> FADH2 + Crotonoyl-CoA (R01175, EC 1.3.8.1). Catalysed by butyryl-CoA dehydrogenase: E3Z27_14880.
- D-Glyceraldehyde 3-phosphate => 3-Phospho-D-glycerate. D-Glyceraldehyde 3-phosphate + NADP+ + H2O <=> 3-Phospho-D-glycerate + NADPH + H+ (R01058, EC 1.2.1.9). Catalysed by glyceraldehyde-3-phosphate dehydrogenase (NADP+): E3Z27_13220.
- 2-Oxoglutarate => Succinyl-CoA. 2-Oxoglutarate + CoA + NAD+ <=> Succinyl-CoA + CO2 + NADH + H+ (R08549, EC 1.2.1.105). Catalysed by 2-oxoglutarate dehydrogenase E1 component: E3Z27_20125; dihydrolipoyl dehydrogenase: lpdA; 2-oxoglutarate dehydrogenase E2 component (dihydrolipoamide succinyltransferase): odhB.
- alpha-D-Glucose 6-phosphate <=> beta-D-Fructose 6-phosphate (R02740, EC 5.3.1.9). Catalysed by glucose-6-phosphate isomerase: E3Z27_23990.
- L-Serine => Ammonia + Pyruvate. L-Serine <=> Pyruvate + Ammonia (R00220, EC 4.3.1.17, 4.3.1.19). Catalysed by L-serine dehydratase: E3Z27_22215, E3Z27_26200; threonine dehydratase: ilvA (E3Z27_01165), ilvA (E3Z27_13545).
- Ammonia => Carbamoyl phosphate. ATP + Ammonia + HCO3- <=> ADP + Carbamoyl phosphate + H2O (R00150, EC 2.7.2.2). Catalysed by carbamate kinase: arcC (E3Z27_06340).
- Formate => CO2. Formate + NAD+ <=> H+ + CO2 + NADH (R00519, EC 1.17.1.9). Catalysed by formate dehydrogenase subunit delta: E3Z27_12690; formate dehydrogenase subunit gamma: E3Z27_12675.
- D-Gluconic acid => 6-Phospho-D-gluconate. ATP + D-Gluconic acid <=> ADP + 6-Phospho-D-gluconate (R01737, EC 2.7.1.12). Catalysed by gluconokinase: E3Z27_06550.
- Formaldehyde => Formate. S-Formylglutathione + H2O <=> Formate + Glutathione (R00527, EC 3.1.2.12). Catalysed by S-formylglutathione hydrolase: fghA (E3Z27_05695).
- Formaldehyde => Formate. Formaldehyde + NAD+ + H2O <=> Formate + NADH + H+ (R00604, EC 1.2.1.46). Catalysed by glutathione-independent formaldehyde dehydrogenase: fdhA (E3Z27_26030).
- Formaldehyde => Formate. S-(Hydroxymethyl)glutathione + NAD+ <=> S-Formylglutathione + NADH + H+ (R06983, EC 1.1.1.284). Catalysed by S-(hydroxymethyl)glutathione dehydrogenase / alcohol dehydrogenase: E3Z27_05690.
- Links beta-D-Glucose and D-Glucono-1,5-lactone. beta-D-Glucose + NAD+ <=> D-Glucono-1,5-lactone + NADH + H+ (R01520, EC 1.1.1.47). Catalysed by glucose 1-dehydrogenase: E3Z27_19135.
- D-Glucono-1,5-lactone => D-Gluconic acid. D-Glucono-1,5-lactone + H2O <=> D-Gluconic acid (R01519, EC 3.1.1.17). Catalysed by gluconolactonase: E3Z27_14235, E3Z27_17560.
- Links beta-D-Glucose and D-Glucono-1,5-lactone. beta-D-Glucose + NADP+ <=> D-Glucono-1,5-lactone + NADPH + H+ (R01521, EC 1.1.1.47). Catalysed by glucose 1-dehydrogenase: E3Z27_19135.

The pathway described above: Carbon metabolism - Pseudomonas mediterranea
KEGG pathway pmed01200
Class: Pathway map

Carbon metabolism is the most basic aspect of life. This map presents an overall view of central carbon metabolism, where the number of carbons is shown for each compound denoted by a circle, excluding a cofactor (CoA, CoM, THF, or THMPT) that is replaced by an asterisk. The map contains carbon utilization pathways of glycolysis (map00010), pentose phosphate pathway (map00030), and citrate cycle (map00020), and six known carbon fixation pathways (map00710 and map00720) as well as some pathways of methane metabolism (map00680). The six carbon fixation pathways are: (1) reductive pentose phosphate cycle (Calvin cycle) in plants and cyanobacteria that perform oxygenic photosynthesis, (2) reductive citrate cycle in photosynthetic green sulfur bacteria and some chemolithoautotrophs, (3) 3-hydroxypropionate bi-cycle in photosynthetic green nonsulfur bacteria, two variants of 4-hydroxybutyrate pathways in Crenarchaeota called (4) hydroxypropionate-hydroxybutyrate cycle and (5) dicarboxylate-hydroxybutyrate cycle, and (6) reductive acetyl-CoA pathway in methanogenic bacteria.

## Modules complete in this genome
- Serine biosynthesis, glycerate-3P => serine (M00020)
- Cysteine biosynthesis, serine => cysteine (M00021)
- Citrate cycle, first carbon oxidation, oxaloacetate => 2-oxoglutarate (M00010)
- Citrate cycle, second carbon oxidation, 2-oxoglutarate => oxaloacetate (M00011)
- Glycolysis, core module involving three-carbon compounds (M00002)
- PRPP biosynthesis, ribose-5P => PRPP (M00005)
- Pentose phosphate pathway, oxidative phase, glucose-6P => ribulose-5P (M00006)
- Entner-Doudoroff pathway, glucose-6P => glyceraldehyde-3P + pyruvate (M00008)
- Citrate cycle (TCA cycle, Krebs cycle) (M00009)
- Glycine cleavage system (M00621)
- Pyruvate oxidation, pyruvate => acetyl-CoA (M00307)
- Methylcitrate cycle (M00982)
